Microbial metabolism in diverse environments - Vibrio cidicii
KEGG pathway vcid01120
Organism: Vibrio cidicii (Prokaryotes > Bacteria > other Gammaproteobacteria > Vibrio)
The steps and any description are KEGG's general ones. This genome's genes are matched to them by orthology.
Only part of this genome's gene assignments is listed here.
Class: Pathway map

Pentose phosphate pathway, oxidative phase, glucose-6P => ribulose-5P (module M00006, complete in this genome)
1. beta-D-Glucose 6-phosphate <=> D-Glucono-1,5-lactone 6-phosphate. beta-D-Glucose 6-phosphate + NADP+ <=> D-Glucono-1,5-lactone 6-phosphate + NADPH + H+ (R02736, EC 1.1.1.363, 1.1.1.49). Catalysed by glucose-6-phosphate 1-dehydrogenase: zwf (ACSEYT_06030). Alternatively: beta-D-Glucose 6-phosphate + NAD+ <=> D-Glucono-1,5-lactone 6-phosphate + NADH + H+ (R10907, EC 1.1.1.363). Catalysed by glucose-6-phosphate 1-dehydrogenase: zwf.
2. D-Glucono-1,5-lactone 6-phosphate <=> 6-Phospho-D-gluconate. D-Glucono-1,5-lactone 6-phosphate + H2O <=> 6-Phospho-D-gluconate (R02035, EC 3.1.1.31). Catalysed by 6-phosphogluconolactonase: pgl (ACSEYT_06035).
3. 6-Phospho-D-gluconate <=> D-Ribulose 5-phosphate. 6-Phospho-D-gluconate + NADP+ <=> D-Ribulose 5-phosphate + CO2 + NADPH + H+ (R01528, EC 1.1.1.44). Catalysed by 6-phosphogluconate dehydrogenase: gnd (ACSEYT_06040). Alternatively: 6-Phospho-D-gluconate + NAD+ <=> D-Ribulose 5-phosphate + CO2 + NADH + H+ (R10221, EC 1.1.1.343). Catalysed by 6-phosphogluconate dehydrogenase: gnd.

Methylcitrate cycle (module M00982, complete in this genome)
1. Oxaloacetate + Propanoyl-CoA <=> 2-Methylcitrate. 2-Methylcitrate + CoA <=> Propanoyl-CoA + Oxaloacetate + H2O (R00931, EC 2.3.3.5). Catalysed by 2-methylcitrate synthase: prpC (ACSEYT_07940).
2. 2-Methylcitrate <=> 2-Methyl-trans-aconitate. 2-Methylcitrate <=> 2-Methyl-trans-aconitate + H2O (R11263, EC 4.2.1.117). Catalysed by 2-methylcitrate dehydratase (2-methyl-trans-aconitate forming): acnD (ACSEYT_07935).
3. 2-Methyl-trans-aconitate <=> (Z)-But-2-ene-1,2,3-tricarboxylate (R11264, EC 5.3.3.-). Catalysed by 2-methylaconitate isomerase: prpF (ACSEYT_07930).
4. (Z)-But-2-ene-1,2,3-tricarboxylate <=> (2S,3R)-3-Hydroxybutane-1,2,3-tricarboxylate. (2S,3R)-3-Hydroxybutane-1,2,3-tricarboxylate <=> (Z)-But-2-ene-1,2,3-tricarboxylate + H2O (R04425, EC 4.2.1.99). Catalysed by aconitate hydratase 2 / 2-methylisocitrate dehydratase: acnB (ACSEYT_02860).
5. (2S,3R)-3-Hydroxybutane-1,2,3-tricarboxylate <=> Succinate. (2S,3R)-3-Hydroxybutane-1,2,3-tricarboxylate <=> Pyruvate + Succinate (R00409, EC 4.1.3.30). Catalysed by isocitrate/methylisocitrate lyase: aceA (ACSEYT_11670); methylisocitrate lyase: prpB (ACSEYT_07945).
6. Succinate <=> Fumarate. Quinone + Succinate <=> Hydroquinone + Fumarate (R02164, EC 1.3.5.1). Catalysed by succinate dehydrogenase flavoprotein subunit: sdhA (ACSEYT_10380); succinate dehydrogenase flavoprotein subunit: frdA (ACSEYT_13620); succinate dehydrogenase subunit C: frdC (ACSEYT_13630); succinate dehydrogenase subunit D: frdD (ACSEYT_13635).
7. Fumarate <=> (S)-Malate. Reaction R01082.
8. (S)-Malate <=> Oxaloacetate. (S)-Malate + NAD+ <=> Oxaloacetate + NADH + H+ (R00342, EC 1.1.1.37). Catalysed by malate dehydrogenase: mdh (ACSEYT_12810).

Pentose phosphate pathway, non-oxidative phase, fructose-6P => ribose-5P (module M00007, complete in this genome)
1. D-Fructose 6-phosphate + D-Glyceraldehyde 3-phosphate <=> D-Erythrose 4-phosphate + D-Xylulose 5-phosphate (R01067, EC 2.2.1.1). Catalysed by transketolase: tkt (ACSEYT_02185), tkt (ACSEYT_16540).
2. D-Erythrose 4-phosphate + D-Fructose 6-phosphate <=> Sedoheptulose 7-phosphate + D-Glyceraldehyde 3-phosphate. Sedoheptulose 7-phosphate + D-Glyceraldehyde 3-phosphate <=> D-Erythrose 4-phosphate + D-Fructose 6-phosphate (R08575, EC 2.2.1.2). Catalysed by transaldolase: tal (ACSEYT_16535).
3. Sedoheptulose 7-phosphate + D-Glyceraldehyde 3-phosphate <=> D-Ribose 5-phosphate + D-Xylulose 5-phosphate (R01641, EC 2.2.1.1). Catalysed by transketolase: tkt.
4. D-Xylulose 5-phosphate <=> D-Ribulose 5-phosphate. Reaction R01529.
5. D-Ribulose 5-phosphate <=> D-Ribose 5-phosphate. D-Ribose 5-phosphate <=> D-Ribulose 5-phosphate (R01056, EC 5.3.1.6). Catalysed by ribose 5-phosphate isomerase A: rpiA (ACSEYT_02240).

C4-dicarboxylic acid cycle, phosphoenolpyruvate carboxykinase type (module M00170, partly present)
1. Phosphoenolpyruvate <=> Oxaloacetate. Orthophosphate + Oxaloacetate <=> H2O + Phosphoenolpyruvate + CO2 (R00345, EC 4.1.1.31). Catalysed by phosphoenolpyruvate carboxylase: ppc (ACSEYT_01315).
2. Oxaloacetate <=> L-Aspartate. Reaction R00355.
3. L-Aspartate <=> Oxaloacetate. Reaction R00355.
4. Oxaloacetate <=> Phosphoenolpyruvate. ATP + Oxaloacetate <=> ADP + Phosphoenolpyruvate + CO2 (R00341, EC 4.1.1.49). Catalysed by phosphoenolpyruvate carboxykinase (ATP): pckA (ACSEYT_14220).

Further reactions
  Acetyl-CoA <=> Malonyl-CoA. ATP + Acetyl-CoA + HCO3- <=> ADP + Orthophosphate + Malonyl-CoA (R00742, EC 6.4.1.2). Catalysed by acetyl-CoA carboxylase, biotin carboxylase subunit: accC (ACSEYT_13795); acetyl-CoA carboxylase carboxyl transferase subunit beta: accD (ACSEYT_04280); acetyl-CoA carboxylase biotin carboxyl carrier protein: accB (ACSEYT_13790).
  3-Hydroxypropionyl-CoA <=> Propenoyl-CoA. 3-Hydroxypropionyl-CoA <=> Propenoyl-CoA + H2O (R03045, EC 4.2.1.17). Catalysed by 3-hydroxyacyl-CoA dehydrogenase / enoyl-CoA hydratase / 3-hydroxybutyryl-CoA epimerase: fadJ (ACSEYT_04190); 3-hydroxyacyl-CoA dehydrogenase / enoyl-CoA hydratase / 3-hydroxybutyryl-CoA epimerase / enoyl-CoA isomerase: fadB (ACSEYT_00105).
  Propenoyl-CoA <=> Propanoyl-CoA. Propanoyl-CoA + NADP+ <=> Propenoyl-CoA + NADPH + H+ (R00919, EC 1.3.1.-). Catalysed by acrylyl-CoA reductase (NADPH): acuI (ACSEYT_00095).
  Crotonoyl-CoA <=> (S)-3-Hydroxybutanoyl-CoA. (S)-3-Hydroxybutanoyl-CoA <=> Crotonoyl-CoA + H2O (R03026, EC 4.2.1.17). Catalysed by 3-hydroxyacyl-CoA dehydrogenase / enoyl-CoA hydratase / 3-hydroxybutyryl-CoA epimerase: fadJ; 3-hydroxyacyl-CoA dehydrogenase / enoyl-CoA hydratase / 3-hydroxybutyryl-CoA epimerase / enoyl-CoA isomerase: fadB.
  (S)-3-Hydroxybutanoyl-CoA <=> Acetoacetyl-CoA. (S)-3-Hydroxybutanoyl-CoA + NAD+ <=> Acetoacetyl-CoA + NADH + H+ (R01975, EC 1.1.1.35). Catalysed by 3-hydroxyacyl-CoA dehydrogenase / enoyl-CoA hydratase / 3-hydroxybutyryl-CoA epimerase: fadJ; 3-hydroxyacyl-CoA dehydrogenase / enoyl-CoA hydratase / 3-hydroxybutyryl-CoA epimerase / enoyl-CoA isomerase: fadB.
  Acetoacetyl-CoA <=> Acetyl-CoA. 2 Acetyl-CoA <=> CoA + Acetoacetyl-CoA (R00238, EC 2.3.1.16). Catalysed by acetyl-CoA acyltransferase: fadA (ACSEYT_00100), fadI (ACSEYT_04185).
  Acetaldehyde <=> Acetyl-CoA. Acetaldehyde + CoA + NAD+ <=> Acetyl-CoA + NADH + H+ (R00228, EC 1.2.1.10). Catalysed by acetaldehyde dehydrogenase / alcohol dehydrogenase: adhE (ACSEYT_04560).
  Succinate <=> Succinyl-CoA. ATP + Succinate + CoA <=> ADP + Orthophosphate + Succinyl-CoA (R00405, EC 6.2.1.5). Catalysed by succinyl-CoA synthetase alpha subunit: sucD (ACSEYT_10355); succinyl-CoA synthetase beta subunit: sucC (ACSEYT_10360).
  Isocitrate <=> cis-Aconitate. Isocitrate <=> cis-Aconitate + H2O (R01900, EC 4.2.1.3). Catalysed by aconitate hydratase 2 / 2-methylisocitrate dehydratase: acnB.
  cis-Aconitate <=> Citrate. Citrate <=> cis-Aconitate + H2O (R01325, EC 4.2.1.3). Catalysed by aconitate hydratase 2 / 2-methylisocitrate dehydratase: acnB.
  Oxaloacetate + Acetyl-CoA <=> Citrate. Citrate + CoA <=> Acetyl-CoA + H2O + Oxaloacetate (R00351, EC 2.3.3.5). Catalysed by 2-methylcitrate synthase: prpC.
  2-Oxoglutarate <=> L-Glutamate. L-Glutamate + NADP+ + H2O <=> 2-Oxoglutarate + Ammonia + NADPH + H+ (R00248, EC 1.4.1.13). Catalysed by glutamate synthase (NADPH) large chain: gltB (ACSEYT_12170), gltB (ACSEYT_12180); glutamate synthase (NADPH) small chain: ACSEYT_12185.
  D-Glyceraldehyde 3-phosphate <=> Glycerone phosphate (R01015, EC 5.3.1.1). Catalysed by triosephosphate isomerase (TIM): tpiA (ACSEYT_01180).
  D-Fructose 1,6-bisphosphate <=> D-Fructose 6-phosphate. D-Fructose 1,6-bisphosphate + H2O <=> D-Fructose 6-phosphate + Orthophosphate (R00762, EC 3.1.3.11). Catalysed by fructose-1,6-bisphosphatase II: glpX (ACSEYT_01230); fructose-1,6-bisphosphatase I: fbp (ACSEYT_12970).
  (S)-2-Hydroxyglutarate <=> 2-Oxoglutarate. (S)-2-Hydroxyglutarate + Quinone <=> 2-Oxoglutarate + Hydroquinone (R12217, EC 1.1.5.13). Catalysed by (S)-2-hydroxyglutarate dehydrogenase: lhgO (ACSEYT_18880).
  L-Lysine <=> D-Lysine (R00460, EC 5.1.1.10). Catalysed by amino-acid racemase: alr (ACSEYT_17445).
  5-Carboxy-2-pentenoyl-CoA <=> (3S)-3-Hydroxyadipyl-CoA. 5-Carboxy-2-pentenoyl-CoA + H2O <=> (3S)-3-Hydroxyadipyl-CoA (R06942, EC 4.2.1.17). Catalysed by 3-hydroxyacyl-CoA dehydrogenase / enoyl-CoA hydratase / 3-hydroxybutyryl-CoA epimerase: fadJ; 3-hydroxyacyl-CoA dehydrogenase / enoyl-CoA hydratase / 3-hydroxybutyryl-CoA epimerase / enoyl-CoA isomerase: fadB.
  (3S)-3-Hydroxyadipyl-CoA <=> 3-Oxoadipyl-CoA. (3S)-3-Hydroxyadipyl-CoA + NAD+ <=> 3-Oxoadipyl-CoA + NADH + H+ (R06941, EC 1.1.1.35). Catalysed by 3-hydroxyacyl-CoA dehydrogenase / enoyl-CoA hydratase / 3-hydroxybutyryl-CoA epimerase: fadJ; 3-hydroxyacyl-CoA dehydrogenase / enoyl-CoA hydratase / 3-hydroxybutyryl-CoA epimerase / enoyl-CoA isomerase: fadB.
  3-Oxoadipyl-CoA <=> Succinyl-CoA. Succinyl-CoA + Acetyl-CoA <=> CoA + 3-Oxoadipyl-CoA (R00829, EC 2.3.1.16). Catalysed by acetyl-CoA acyltransferase: fadA, fadI.
  Acetyl phosphate <=> Acetyl-CoA. Acetyl-CoA + Orthophosphate <=> CoA + Acetyl phosphate (R00230, EC 2.3.1.8). Catalysed by phosphate acetyltransferase: pta (ACSEYT_04780).
  Acetate <=> Acetyl-CoA. ATP + Acetate + CoA <=> AMP + Diphosphate + Acetyl-CoA (R00235, EC 6.2.1.1). Catalysed by acetyl-CoA synthetase: acs (ACSEYT_13770).
  10-Formyltetrahydrofolate <=> 5,10-Methenyltetrahydrofolate. 5,10-Methenyltetrahydrofolate + H2O <=> 10-Formyltetrahydrofolate + H+ (R01655, EC 3.5.4.9). Catalysed by methylenetetrahydrofolate dehydrogenase (NADP+) / methenyltetrahydrofolate cyclohydrolase: folD (ACSEYT_04390).
  5,10-Methenyltetrahydrofolate <=> 5,10-Methylenetetrahydrofolate. 5,10-Methylenetetrahydrofolate + NADP+ <=> 5,10-Methenyltetrahydrofolate + NADPH (R01220, EC 1.5.1.5). Catalysed by methylenetetrahydrofolate dehydrogenase (NADP+) / methenyltetrahydrofolate cyclohydrolase: folD.
  5,10-Methylenetetrahydrofolate <=> 5-Methyltetrahydrofolate. 5-Methyltetrahydrofolate + NAD+ <=> 5,10-Methylenetetrahydrofolate + NADH + H+ (R07168, EC 1.5.1.54). Catalysed by methylenetetrahydrofolate reductase (NADH): metF (ACSEYT_01305).
  (2R)-3-Sulfolactate <=> 3-Sulfopyruvate. (2R)-3-Sulfolactate + NAD+ <=> 3-Sulfopyruvate + NADH + H+ (R07136, EC 1.1.1.37). Catalysed by malate dehydrogenase: mdh.
  L-Aspartate <=> 4-Phospho-L-aspartate. ATP + L-Aspartate <=> ADP + 4-Phospho-L-aspartate (R00480, EC 2.7.2.4). Catalysed by aspartate kinase: ACSEYT_07185; bifunctional aspartokinase / homoserine dehydrogenase 1: thrA (ACSEYT_12125).
  D-Fructose 6-phosphate <=> D-Fructose 1,6-bisphosphate. ATP + D-Fructose 6-phosphate <=> ADP + D-Fructose 1,6-bisphosphate (R00756, EC 2.7.1.11). Catalysed by 6-phosphofructokinase 1: pfkA (ACSEYT_13680).
  6-Phospho-D-gluconate <=> 2-Dehydro-3-deoxy-6-phospho-D-gluconate. 6-Phospho-D-gluconate <=> 2-Dehydro-3-deoxy-6-phospho-D-gluconate + H2O (R02036, EC 4.2.1.12). Catalysed by phosphogluconate dehydratase: edd (ACSEYT_00290).
  Sulfate <=> Adenylyl sulfate. ATP + Sulfate <=> Diphosphate + Adenylyl sulfate (R00529, EC 2.7.7.4). Catalysed by sulfate adenylyltransferase subunit 1: cysN (ACSEYT_13050); sulfate adenylyltransferase subunit 2: cysD (ACSEYT_13055).
  Adenylyl sulfate <=> 3'-Phosphoadenylyl sulfate. ATP + Adenylyl sulfate <=> ADP + 3'-Phosphoadenylyl sulfate (R00509, EC 2.7.1.25). Catalysed by adenylylsulfate kinase: cysC (ACSEYT_13040).
  Sulfite <=> Hydrogen sulfide. Hydrogen sulfide + 3 NADP+ + 3 H2O <=> Sulfite + 3 NADPH + 3 H+ (R00858, EC 1.8.1.2). Catalysed by sulfite reductase (NADPH) hemoprotein beta-component: cysI (ACSEYT_01490).
  Nitrite <=> Nitrate. Nitrite + Acceptor + H2O <=> Nitrate + Reduced acceptor (R00798, EC 1.7.99.-). Catalysed by nitrate reductase (cytochrome): napA (ACSEYT_16905).
  Acetaldehyde <=> Acetate. Acetaldehyde + NADP+ + H2O <=> Acetate + NADPH + H+ (R00711, EC 1.2.1.-). Catalysed by aldehyde dehydrogenase: exaC (ACSEYT_17890).
  Pyruvate <=> Phosphoenolpyruvate. ATP + Pyruvate <=> ADP + Phosphoenolpyruvate (R00200, EC 2.7.1.40). Catalysed by pyruvate kinase: pyk (ACSEYT_04990), pykF (ACSEYT_12660).
  Pyruvate <=> Acetyl-CoA. Pyruvate + CoA + NAD+ <=> Acetyl-CoA + CO2 + NADH + H+ (R00209, EC 1.2.1.104). Catalysed by pyruvate dehydrogenase E1 component: aceE (ACSEYT_02765); dihydrolipoyl dehydrogenase: lpdA (ACSEYT_02775); pyruvate dehydrogenase E2 component (dihydrolipoyllysine-residue acetyltransferase): aceF (ACSEYT_02770).
  Pyruvate <=> Acetyl-CoA. Acetyl-CoA + Formate <=> CoA + Pyruvate (R00212, EC 2.3.1.54). Catalysed by formate C-acetyltransferase: pflB (ACSEYT_09695).
  L-Glutamate <=> L-Glutamine. 2 L-Glutamate + NADP+ <=> L-Glutamine + 2-Oxoglutarate + NADPH + H+ (R00114, EC 1.4.1.13). Catalysed by glutamate synthase (NADPH) large chain: gltB; glutamate synthase (NADPH) small chain: ACSEYT_12185.
  2-Oxoglutarate <=> Succinyl-CoA. 2-Oxoglutarate + CoA + NAD+ <=> Succinyl-CoA + CO2 + NADH + H+ (R08549, EC 1.2.1.105). Catalysed by 2-oxoglutarate dehydrogenase E1 component: sucA (ACSEYT_10370); dihydrolipoyl dehydrogenase: lpdA; 2-oxoglutarate dehydrogenase E2 component (dihydrolipoamide succinyltransferase): odhB (ACSEYT_10365).
  L-Glutamate <=> L-Glutamyl-tRNA(Glu). tRNA(Glu) + L-Glutamate + ATP <=> L-Glutamyl-tRNA(Glu) + Diphosphate + AMP (R05578, EC 6.1.1.17). Catalysed by glutamyl-tRNA synthetase: gltX (ACSEYT_10755).
  L-Glutamyl-tRNA(Glu) <=> (S)-4-Amino-5-oxopentanoate. L-Glutamyl-tRNA(Glu) + NADPH + H+ <=> (S)-4-Amino-5-oxopentanoate + tRNA(Glu) + NADP+ (R04109, EC 1.2.1.70). Catalysed by glutamyl-tRNA reductase: hemA (ACSEYT_10835).
  5-Aminolevulinate <=> Porphobilinogen. 2 5-Aminolevulinate <=> Porphobilinogen + 2 H2O (R00036, EC 4.2.1.24). Catalysed by porphobilinogen synthase: hemB (ACSEYT_00510).
  Porphobilinogen <=> Hydroxymethylbilane. 4 Porphobilinogen + H2O <=> Hydroxymethylbilane + 4 Ammonia (R00084, EC 2.5.1.61). Catalysed by hydroxymethylbilane synthase: hemC (ACSEYT_14390).
  Uroporphyrinogen III <=> Precorrin 2. 2 S-Adenosyl-L-methionine + Uroporphyrinogen III <=> 2 S-Adenosyl-L-homocysteine + Precorrin 2 (R03194, EC 2.1.1.107). Catalysed by uroporphyrin-III C-methyltransferase: cobA (ACSEYT_07990).
  Isocitrate <=> Glyoxylate. Isocitrate <=> Succinate + Glyoxylate (R00479, EC 4.1.3.1). Catalysed by isocitrate/methylisocitrate lyase: aceA.
  D-Ribose 5-phosphate <=> 5-Phospho-alpha-D-ribose 1-diphosphate. ATP + D-Ribose 5-phosphate <=> AMP + 5-Phospho-alpha-D-ribose 1-diphosphate (R01049, EC 2.7.6.1). Catalysed by ribose-phosphate pyrophosphokinase: ACSEYT_10850.
  L-Serine <=> O-Acetyl-L-serine. L-Serine + Acetyl-CoA <=> O-Acetyl-L-serine + CoA (R00586, EC 2.3.1.30). Catalysed by serine O-acetyltransferase: cysE (ACSEYT_13590).
  4-Maleylacetoacetate <=> 4-Fumarylacetoacetate (R03181, EC 5.2.1.2). Catalysed by maleylacetoacetate isomerase: maiA (ACSEYT_08035).
  S-(Hydroxymethyl)glutathione <=> S-Formylglutathione. S-(Hydroxymethyl)glutathione + NAD+ <=> S-Formylglutathione + NADH + H+ (R06983, EC 1.1.1.284). Catalysed by S-(hydroxymethyl)glutathione dehydrogenase / alcohol dehydrogenase: ACSEYT_11315.
  3-Hydroxypimeloyl-CoA <=> 3-Oxopimeloyl-CoA. 3-Hydroxypimeloyl-CoA + NAD+ <=> 3-Oxopimeloyl-CoA + NADH + H+ (R05305, EC 1.1.1.35). Catalysed by 3-hydroxyacyl-CoA dehydrogenase / enoyl-CoA hydratase / 3-hydroxybutyryl-CoA epimerase: fadJ; 3-hydroxyacyl-CoA dehydrogenase / enoyl-CoA hydratase / 3-hydroxybutyryl-CoA epimerase / enoyl-CoA isomerase: fadB.
  3-Oxopimeloyl-CoA <=> Glutaryl-CoA. 3-Oxopimeloyl-CoA + CoA <=> Glutaryl-CoA + Acetyl-CoA (R05586, EC 2.3.1.16). Catalysed by acetyl-CoA acyltransferase: fadA, fadI.
  Ammonia <=> L-Glutamine. ATP + L-Glutamate + Ammonia <=> ADP + Orthophosphate + L-Glutamine (R00253, EC 6.3.1.2). Catalysed by glutamine synthetase: glnA (ACSEYT_00580).
  3'-Phosphoadenylyl sulfate <=> Adenylyl sulfate. 3'-Phosphoadenylyl sulfate + H2O <=> Adenylyl sulfate + Orthophosphate (R00508, EC 3.1.3.7). Catalysed by 3'(2'), 5'-bisphosphate nucleotidase: cysQ (ACSEYT_14145).
  Thiosulfate <=> Sulfite. Thiosulfate + Cyanide ion <=> Sulfite + Thiocyanate (R01931, EC 2.8.1.1). Catalysed by thiosulfate sulfurtransferase: glpE (ACSEYT_14250).
  D-Glucose 1-phosphate <=> UDP-glucose. UTP + D-Glucose 1-phosphate <=> Diphosphate + UDP-glucose (R00289, EC 2.7.7.9). Catalysed by UTP--glucose-1-phosphate uridylyltransferase: galU (ACSEYT_01135), galU (ACSEYT_01590).
  O-Phospho-L-serine <=> L-Serine. O-Phospho-L-serine + H2O <=> L-Serine + Orthophosphate (R00582, EC 3.1.3.3). Catalysed by phosphoserine phosphatase: serB (ACSEYT_03255).
  Ethanol <=> Acetaldehyde. Ethanol + NAD+ <=> Acetaldehyde + NADH + H+ (R00754, EC 1.1.1.1). Catalysed by S-(hydroxymethyl)glutathione dehydrogenase / alcohol dehydrogenase: ACSEYT_11315; acetaldehyde dehydrogenase / alcohol dehydrogenase: adhE.
  D-Glucose 1-phosphate <=> alpha-D-Glucose 6-phosphate (R00959, EC 5.4.2.2). Catalysed by phosphoglucomutase: pgm (ACSEYT_10410).
  Butanal <=> Butanoyl-CoA. Butanal + CoA + NAD+ <=> Butanoyl-CoA + NADH + H+ (R01172, EC 1.2.1.10). Catalysed by acetaldehyde dehydrogenase / alcohol dehydrogenase: adhE.
  Pyridoxamine <=> Pyridoxal. Pyridoxamine + H2O + Oxygen <=> Pyridoxal + Ammonia + Hydrogen peroxide (R01710, EC 1.4.3.5). Catalysed by pyridoxamine 5'-phosphate oxidase: pdxH (ACSEYT_18525).
  Pyridoxine <=> Pyridoxal. Pyridoxine + Oxygen <=> Pyridoxal + Hydrogen peroxide (R01711, EC 1.4.3.5). Catalysed by pyridoxamine 5'-phosphate oxidase: pdxH.
  L-Homoserine <=> O-Phospho-L-homoserine. ATP + L-Homoserine <=> ADP + O-Phospho-L-homoserine (R01771, EC 2.7.1.39). Catalysed by homoserine kinase: thrB (ACSEYT_12120).
  L-Threonine <=> Glycine. L-Threonine <=> Glycine + Acetaldehyde (R00751, EC 4.1.2.48). Catalysed by threonine aldolase: ltaE (ACSEYT_16200).
  L-Homoserine <=> L-Aspartate 4-semialdehyde. L-Homoserine + NAD+ <=> L-Aspartate 4-semialdehyde + NADH + H+ (R01773, EC 1.1.1.3). Catalysed by bifunctional aspartokinase / homoserine dehydrogenase 1: thrA.
  L-Homoserine <=> L-Aspartate 4-semialdehyde. L-Homoserine + NADP+ <=> L-Aspartate 4-semialdehyde + NADPH + H+ (R01775, EC 1.1.1.3). Catalysed by bifunctional aspartokinase / homoserine dehydrogenase 1: thrA.
  N-Succinyl-LL-2,6-diaminoheptanedioate <=> LL-2,6-Diaminoheptanedioate. N-Succinyl-LL-2,6-diaminoheptanedioate + H2O <=> Succinate + LL-2,6-Diaminoheptanedioate (R02734, EC 3.5.1.18). Catalysed by succinyl-diaminopimelate desuccinylase: dapE (ACSEYT_03890).
  LL-2,6-Diaminoheptanedioate <=> meso-2,6-Diaminoheptanedioate (R02735, EC 5.1.1.7). Catalysed by diaminopimelate epimerase: dapF (ACSEYT_14365).
  7-Methyl-3-oxo-6-octenoyl-CoA <=> 5-Methylhex-4-enoyl-CoA + Acetyl-CoA. 7-Methyl-3-oxo-6-octenoyl-CoA + CoA <=> 5-Methylhex-4-enoyl-CoA + Acetyl-CoA (R08091, EC 2.3.1.16). Catalysed by acetyl-CoA acyltransferase: fadA, fadI.
  (2E)-5-Methylhexa-2,4-dienoyl-CoA <=> 3-Hydroxy-5-methylhex-4-enoyl-CoA. (2E)-5-Methylhexa-2,4-dienoyl-CoA + H2O <=> 3-Hydroxy-5-methylhex-4-enoyl-CoA (R08093, EC 4.2.1.17). Catalysed by 3-hydroxyacyl-CoA dehydrogenase / enoyl-CoA hydratase / 3-hydroxybutyryl-CoA epimerase: fadJ; 3-hydroxyacyl-CoA dehydrogenase / enoyl-CoA hydratase / 3-hydroxybutyryl-CoA epimerase / enoyl-CoA isomerase: fadB.
  3-Hydroxy-5-methylhex-4-enoyl-CoA <=> 5-Methyl-3-oxo-4-hexenoyl-CoA. 3-Hydroxy-5-methylhex-4-enoyl-CoA + NAD+ <=> 5-Methyl-3-oxo-4-hexenoyl-CoA + NADH + H+ (R08094, EC 1.1.1.35). Catalysed by 3-hydroxyacyl-CoA dehydrogenase / enoyl-CoA hydratase / 3-hydroxybutyryl-CoA epimerase: fadJ; 3-hydroxyacyl-CoA dehydrogenase / enoyl-CoA hydratase / 3-hydroxybutyryl-CoA epimerase / enoyl-CoA isomerase: fadB.
  5-Methyl-3-oxo-4-hexenoyl-CoA <=> 3-Methylcrotonyl-CoA. 5-Methyl-3-oxo-4-hexenoyl-CoA + CoA <=> 3-Methylcrotonyl-CoA + Acetyl-CoA (R08095, EC 2.3.1.16). Catalysed by acetyl-CoA acyltransferase: fadA, fadI.
  O-Phospho-L-serine <=> 3-Phosphonooxypyruvate. O-Phospho-L-serine + 2-Oxoglutarate <=> 3-Phosphonooxypyruvate + L-Glutamate (R04173, EC 2.6.1.52). Catalysed by phosphoserine aminotransferase: serC (ACSEYT_05690).
  2,3,4,5-Tetrahydrodipicolinate <=> (2S,4S)-4-Hydroxy-2,3,4,5-tetrahydrodipicolinate. 2,3,4,5-Tetrahydrodipicolinate + NAD+ + H2O <=> (2S,4S)-4-Hydroxy-2,3,4,5-tetrahydrodipicolinate + NADH + H+ (R04198, EC 1.17.1.8). Catalysed by 4-hydroxy-tetrahydrodipicolinate reductase: dapB (ACSEYT_12235).
  2,3,4,5-Tetrahydrodipicolinate <=> (2S,4S)-4-Hydroxy-2,3,4,5-tetrahydrodipicolinate. 2,3,4,5-Tetrahydrodipicolinate + NADP+ + H2O <=> (2S,4S)-4-Hydroxy-2,3,4,5-tetrahydrodipicolinate + NADPH + H+ (R04199, EC 1.17.1.8). Catalysed by 4-hydroxy-tetrahydrodipicolinate reductase: dapB.
  2,3,4,5-Tetrahydrodipicolinate <=> N-Succinyl-2-L-amino-6-oxoheptanedioate. Succinyl-CoA + 2,3,4,5-Tetrahydrodipicolinate + H2O <=> CoA + N-Succinyl-2-L-amino-6-oxoheptanedioate (R04365, EC 2.3.1.117). Catalysed by 2,3,4,5-tetrahydropyridine-2,6-dicarboxylate N-succinyltransferase: dapD (ACSEYT_03355).
  trans-3-Chloro-2-propene-1-ol <=> trans-3-Chloroallyl aldehyde. trans-3-Chloro-2-propene-1-ol + NAD+ <=> trans-3-Chloroallyl aldehyde + NADH + H+ (R05233, EC 1.1.1.1). Catalysed by S-(hydroxymethyl)glutathione dehydrogenase / alcohol dehydrogenase: ACSEYT_11315; acetaldehyde dehydrogenase / alcohol dehydrogenase: adhE.
  cis-3-Chloro-2-propene-1-ol <=> cis-3-Chloroallyl aldehyde. cis-3-Chloro-2-propene-1-ol + NAD+ <=> cis-3-Chloroallyl aldehyde + NADH + H+ (R05234, EC 1.1.1.1). Catalysed by S-(hydroxymethyl)glutathione dehydrogenase / alcohol dehydrogenase: ACSEYT_11315; acetaldehyde dehydrogenase / alcohol dehydrogenase: adhE.
  Benzoylacetyl-CoA <=> Benzoyl-CoA. Benzoylacetyl-CoA + CoA <=> Benzoyl-CoA + Acetyl-CoA (R05506, EC 2.3.1.16). Catalysed by acetyl-CoA acyltransferase: fadA, fadI.
  1-Hydroxymethylnaphthalene <=> 1-Naphthaldehyde. 1-Hydroxymethylnaphthalene + NAD+ <=> 1-Naphthaldehyde + NADH + H+ (R06917, EC 1.1.1.1). Catalysed by S-(hydroxymethyl)glutathione dehydrogenase / alcohol dehydrogenase: ACSEYT_11315; acetaldehyde dehydrogenase / alcohol dehydrogenase: adhE.
  (2-Naphthyl)methanol <=> 2-Naphthaldehyde. (2-Naphthyl)methanol + NAD+ <=> 2-Naphthaldehyde + NADH + H+ (R06927, EC 1.1.1.1). Catalysed by S-(hydroxymethyl)glutathione dehydrogenase / alcohol dehydrogenase: ACSEYT_11315; acetaldehyde dehydrogenase / alcohol dehydrogenase: adhE.
  Trinitrotoluene <=> 4-Hydroxylamino-2,6-dinitrotoluene. Trinitrotoluene + 2 NADPH + 2 H+ <=> 4-Hydroxylamino-2,6-dinitrotoluene + 2 NADP+ + H2O (R08014, EC 1.-.-.-). Catalysed by nitroreductase / dihydropteridine reductase: nfsB (ACSEYT_18955).
  Trinitrotoluene <=> 4-Hydroxylamino-2,6-dinitrotoluene. Trinitrotoluene + 2 NADH + 2 H+ <=> 4-Hydroxylamino-2,6-dinitrotoluene + 2 NAD+ + H2O (R08017, EC 1.-.-.-). Catalysed by nitroreductase / dihydropteridine reductase: nfsB.
  Trinitrotoluene <=> 2-Hydroxylamino-4,6-dinitrotoluene. Trinitrotoluene + 2 NADH + 2 H+ <=> 2-Hydroxylamino-4,6-dinitrotoluene + 2 NAD+ + H2O (R08042, EC 1.-.-.-). Catalysed by nitroreductase / dihydropteridine reductase: nfsB.
  3,24-Dioxocholest-4-en-26-oyl-CoA <=> 3-Oxochol-4-en-24-oyl-CoA. 3,24-Dioxocholest-4-en-26-oyl-CoA + CoA <=> 3-Oxochol-4-en-24-oyl-CoA + Propanoyl-CoA (R13467, EC 2.3.1.16). Catalysed by acetyl-CoA acyltransferase: fadA, fadI.
  3,22-Dioxochol-4-en-24-oyl-CoA <=> 3-Oxopregnene-20-carboxyl-CoA. 3,22-Dioxochol-4-en-24-oyl-CoA + CoA <=> 3-Oxopregnene-20-carboxyl-CoA + Acetyl-CoA (R13471, EC 2.3.1.16). Catalysed by acetyl-CoA acyltransferase: fadA, fadI.
  3-[(3aS,4S,5R,7aS)-5-Hydroxy-7a-methyl-1-oxooctahydro-1H-inden-4-yl]-3-oxopropanoyl-CoA <=> (3aS,4S,5R,7aS)-5-Hydroxy-7a-methyl-1-oxooctahydro-1H-indene-4-carboxyl-CoA + Acetyl-CoA. 3-[(3aS,4S,5R,7aS)-5-Hydroxy-7a-methyl-1-oxooctahydro-1H-inden-4-yl]-3-oxopropanoyl-CoA + CoA <=> (3aS,4S,5R,7aS)-5-Hydroxy-7a-methyl-1-oxooctahydro-1H-indene-4-carboxyl-CoA + Acetyl-CoA (R13479, EC 2.3.1.16). Catalysed by acetyl-CoA acyltransferase: fadA, fadI.
  9-Carboxy-6-methyl-3,7-dioxononanoyl-CoA <=> 7-Carboxy-4-methyl-5-oxoheptanoyl-CoA. 9-Carboxy-6-methyl-3,7-dioxononanoyl-CoA + CoA <=> 7-Carboxy-4-methyl-5-oxoheptanoyl-CoA + Acetyl-CoA (R13483, EC 2.3.1.16). Catalysed by acetyl-CoA acyltransferase: fadA, fadI.

Other genes on the map
  torC (ACSEYT_05355): trimethylamine-N-oxide reductase (cytochrome c), cytochrome c-type subunit TorC [K03532]
  fdx (ACSEYT_11590): ferredoxin, 2Fe-2S [K04755]

Modules complete in this genome
  Pentose phosphate pathway, oxidative phase, glucose-6P => ribulose-5P (M00006)
  Pentose phosphate pathway, non-oxidative phase, fructose-6P => ribose-5P (M00007)
  Dissimilatory nitrate reduction, nitrate => ammonia (M00530)
  Phosphate acetyltransferase-acetate kinase pathway, acetyl-CoA => acetate (M00579)
  CAM (Crassulacean acid metabolism), dark (M00168)
  Methylcitrate cycle (M00982)
